Organism: Bos taurus
Category: Metabolite Pathway / Metabolic
Propagated by homology from SMP0021345

## Description
A triglyceride (TG, triacylglycerol, TAG, or triacylglyceride) is an ester derived from glycerol and three fatty acids. Triglycerides are the main constituents of body fat in humans and other animals, as well as vegetable fat. They are also present in the blood to enable the bidirectional transference of adipose fat and blood glucose from the liver, and are a major component of human skin oils (Wikipedia). De novo biosynthesis of triglycerides is also known as the phosphatidic acid pathway, and it is mainly associated with the liver and adipose tissue. All membrane-localized enzymes are coloured dark green in the image. First, dihydroxyacetone phosphate (or glycerone phosphate) from glycolysis is used by the cytosolic enzyme glycerol-3-phosphate dehydrogenase [NAD(+)] to synthesize sn-glycerol 3-phosphate. Second, the mitochondrial outer membrane enzyme glycerol-3-phosphate acyltransferase esterifies an acyl-group to the sn-1 position of sn-glycerol 3-phosphate to form 1-acyl-sn-glycerol 3-phosphate (lysophosphatidic acid or LPA). The next three steps are localized to the endoplasmic reticulum membrane. The enzyme 1-acyl-sn-glycerol-3-phosphate acyltransferase converts LPA into phosphatidic acid (1,2-diacyl-sn-glycerol 3-phosphate) by esterifying an acyl-group to the sn-2 position of the glycerol backbone. Next, magnesium-dependent phosphatidate phosphatase catalyzes the conversion of phosphatidic acid into diacylglycerol. Last, the enzyme diacylglycerol O-acyltransferase synthesizes triacylglycerol from diacylglycerol and a fatty acyl-CoA.

## Steps
1. NADH + Dihydroxyacetone phosphate + Hydrogen Ion => NAD + Glycerol 3-phosphate; catalysed by Glycerol-3-phosphate dehydrogenase [NAD(+)], cytoplasmic (GPD1)
2. Palmitoleyl-CoA + Glycerol 3-phosphate => Coenzyme A + LPA(16:1(9Z)/0:0); catalysed by Dihydroxyacetone phosphate acyltransferase (GNPAT)
3. Transport: LPA(16:1(9Z)/0:0) [Mitochondrial Outer Membrane] => LPA(16:1(9Z)/0:0) [Endoplasmic Reticulum Membrane]
4. LPA(16:1(9Z)/0:0) + cis-Vaccenoyl-CoA => Coenzyme A + PA(16:1(9Z)/18:1(11Z)); catalysed by 1-acyl-sn-glycerol-3-phosphate acyltransferase alpha (AGPAT1)
5. PA(16:1(9Z)/18:1(11Z)) + Water => DG(16:1(9Z)/18:1(11Z)/0:0) + Phosphate; catalysed by Lipin 1 (LPIN1)
6. Osbondoyl-CoA + DG(16:1(9Z)/18:1(11Z)/0:0) => Coenzyme A + TG(16:1(9Z)/18:1(11Z)/22:5(4Z,7Z,10Z,13Z,16Z)); catalysed by Diacylglycerol O-acyltransferase 1 (DGAT1)

## Linked pathways
Glycolysis via Dihydroxyacetone phosphate

## Proteins
Glycerol-3-phosphate dehydrogenase [NAD(+)], cytoplasmic (GPD1, Q5EA88); Dihydroxyacetone phosphate acyltransferase (GNPAT, A4IF87); Lipin 1 (LPIN1, E1BPE8); Diacylglycerol O-acyltransferase 1 (DGAT1, Q8MK44); 1-acyl-sn-glycerol-3-phosphate acyltransferase alpha (AGPAT1, Q95JH2)

## Metabolites
Coenzyme A; DG(16:1(9Z)/18:1(11Z)/0:0); Dihydroxyacetone phosphate; Glycerol 3-phosphate; Hydrogen Ion; LPA(16:1(9Z)/0:0); NAD; NADH; Osbondoyl-CoA; PA(16:1(9Z)/18:1(11Z)); Palmitoleyl-CoA; Phosphate; TG(16:1(9Z)/18:1(11Z)/22:5(4Z,7Z,10Z,13Z,16Z)); Water; cis-Vaccenoyl-CoA

## References
PMID 8944226, PMID 16305752, PMID 11860120, PMID 19393038, PMID 11827942, PMID 12077321

Pathway: De Novo Triacylglycerol Biosynthesis TG(16:1(9Z)/18:1(11Z)/22:5(4Z,7Z,10Z,13Z,16Z)) (SMP0074289, PW075305)